De Novo Triacylglycerol Biosynthesis TG(a-21:0/i-16:0/19:0) (SMP0146536, PW148205)

Organism: Mus musculus
Category: Metabolite Pathway / Metabolic
Propagated by homology from PW039415

Summary
A triglyceride (TG, triacylglycerol, TAG, or triacylglyceride) is an ester derived from glycerol and three fatty acids. Triglycerides are the main constituents of body fat in humans and other animals, as well as vegetable fat. They are also present in the blood to enable the bidirectional transference of adipose fat and blood glucose from the liver, and are a major component of human skin oils. (Wikipedia) De novo biosynthesis of triglycerides is also known as the phosphatidic acid pathway, and it is mainly associated with the liver and adipose tissue. All membrane-localized enzymes are coloured dark green in the image. First, dihydroxyacetone phosphate (or glycerone phosphate) from glycolysis is used by the cytosolic enzyme glycerol-3-phosphate dehydrogenase [NAD(+)] to synthesize sn-glycerol 3-phosphate. Second, the mitochondrial outer membrane enzyme glycerol-3-phosphate acyltransferase esterifies an acyl-group to the sn-1 position of sn-glycerol 3-phosphate to form 1-acyl-sn-glycerol 3-phosphate (lysophosphatidic acid or LPA). The next three steps are localized to the endoplasmic reticulum membrane. The enzyme 1-acyl-sn-glycerol-3-phosphate acyltransferase converts LPA into phosphatidic acid (1,2-diacyl-sn-glycerol 3-phosphate) by esterifying an acyl-group to the sn-2 position of the glycerol backbone. Next, magnesium-dependent phosphatidate phosphatase catalyzes the conversion of phosphatidic acid into diacylglycerol. Last, the enzyme diacylglycerol O-acyltransferase synthesizes triacylglycerol from diacylglycerol and a fatty acyl-CoA.

Proteins
Glycerol-3-phosphate dehydrogenase [NAD(+)], cytoplasmic (Gpd1, P13707)

Metabolites
Anteisoheneicosanoyl-CoA; Coenzyme A; DG(a-21:0/i-16:0/0:0); Dihydroxyacetone phosphate; Glycerol 3-phosphate; Hydrogen Ion; Isohexadecanoyl-CoA; LysoPA(a-21:0/0:0); NAD; NADH; Nonadecanoyl-CoA; PA(a-21:0/i-16:0); Phosphate; TG(a-21:0/i-16:0/19:0); Water

Reactions among these elements
1. Dihydroxyacetone phosphate + NADH => Glycerol 3-phosphate + NAD; enzyme: Glycerol-3-phosphate dehydrogenase [NAD(+)], cytoplasmic (Gpd1)
2. Anteisoheneicosanoyl-CoA + Glycerol 3-phosphate => Coenzyme A + LysoPA(a-21:0/0:0); enzyme: Glycerol-3-phosphate acyltransferase (Gpam)
3. LysoPA(a-21:0/0:0) + Isohexadecanoyl-CoA => Coenzyme A + PA(a-21:0/i-16:0); enzyme: 1-Acyl-sn-glycerol-3-phosphate acyltransferase (Agpat2)
4. PA(a-21:0/i-16:0) + Water => DG(a-21:0/i-16:0/0:0) + Phosphate; enzyme: Phosphatidate phosphatase (Lpin1)
5. DG(a-21:0/i-16:0/0:0) + Nonadecanoyl-CoA => TG(a-21:0/i-16:0/19:0) + Coenzyme A; enzyme: Diacylglycerol O-acyltransferase

References
PMID 3027100, PMID 3755721, PMID 3015943, PMID 1721057, PMID 16682971, PMID 16141072, PMID 9299423, PMID 14656967, PMID 15367102, PMID 11792863, PMID 11138012, PMID 9789033